One subsystem of AGORA2 Bacillus cereus VD156, a genome-scale metabolic model of Bacillus cereus VD156, version 2.01: 5 reactions and 5 genes.

1. 6-phospho-3-hexuloisomerase, EC 5.3.1.27
   D-arabino-6-Phospho-hex-3-ulose <=> D-Fructose 6-phosphate  (cytosol)
   Genes: WP_000766049.1
   MetaNetX MNXR85335

2. alpha,beta-Dihydroxyethyl-TPP:formaldehyde glycolaldehydetransferase
   alpha,beta-Dihydroxyethyl-ThDP + formaldehyde <=> glycerone + H+ + Thiamine diphosphate  (cytosol)
   Genes: WP_000366452.1

3. D-Xylulose-5-phosphate:formaldehyde glycolaldehydetransferase
   formaldehyde + D-xylulose 5-phosphate(2-) <=> glycerone + Glyceraldehyde 3-phosphate  (cytosol)
   Genes: WP_000366452.1

4. 5,10-Methylenetetrahydromethanopterin: NADP+ Oxidoreductase
   5,10-Methylenetetrahydromethanopterin + NADP+ <=> 5,10-Methenyl-5,6,7,8-tetrahydromethanopterin + NADPH  (cytosol)
   Genes: WP_000259554.1

5. S-(hydroxymethyl)glutathione:NADP+ oxidoreductase, EC 1.1.1.284
   S-(hydroxymethyl)glutathione(1-) + NADP+ <=> S-formylglutathionate(1-) + H+ + NADPH  (cytosol)
   Genes: WP_000649073.1 or IK7_RS13160
   MetaNetX MNXR8605

Genes: WP_000766049.1, WP_000366452.1, WP_000259554.1, WP_000649073.1, IK7_RS13160

Subsystem: Methane metabolism